# Cardiolipin Biosynthesis CL(10:0/i-16:0/i-22:0/23:0) (SMP0181882, PW183574)

Organism: Homo sapiens
Category: Metabolite Pathway / Metabolic

## Description
Cardiolipin (CL) is an important component of the inner mitochondrial membrane where it constitutes about 20% of the total lipid composition. It is essential for the optimal function of numerous enzymes that are involved in mitochondrial energy metabolism (Wikipedia). Cardiolipin biosynthesis occurs mainly in the mitochondria, but there also exists an alternative synthesis route for CDP-diacylglycerol that takes place in the endoplasmic reticulum. This second route may supplement this pathway. All membrane-localized enzymes are coloured dark green in the image. First, dihydroxyacetone phosphate (or glycerone phosphate) from glycolysis is used by the cytosolic enzyme glycerol-3-phosphate dehydrogenase [NAD(+)] to synthesize sn-glycerol 3-phosphate. Second, the mitochondrial outer membrane enzyme glycerol-3-phosphate acyltransferase esterifies an acyl-group to the sn-1 position of sn-glycerol 3-phosphate to form 1-acyl-sn-glycerol 3-phosphate (lysophosphatidic acid or LPA). Third, the enzyme 1-acyl-sn-glycerol-3-phosphate acyltransferase converts LPA into phosphatidic acid (PA or 1,2-diacyl-sn-glycerol 3-phosphate) by esterifying an acyl-group to the sn-2 position of the glycerol backbone. PA is then transferred to the inner mitochondrial membrane to continue cardiolipin synthesis. Fourth, magnesium-dependent phosphatidate cytidylyltransferase catalyzes the conversion of PA into CDP-diacylglycerol. Fifth, CDP-diacylglycerol--glycerol-3-phosphate 3-phosphatidyltransferase synthesizes phosphatidylglycerophosphate (PGP). Sixth, phosphatidylglycerophosphatase and protein-tyrosine phosphatase dephosphorylates PGP to form phosphatidylglycerol (PG). Last, cardiolipin synthase catalyzes the synthesis of cardiolipin by transferring a phosphatidyl group from a second CDP-diacylglycerol to PG. It requires a divalent metal cation cofactor.

## References
PMID 16678169, PMID 21173190, PMID 22409430, PMID 18238778, PMID 16460752, PMID 24549054, PMID 7772607, PMID 14702039, PMID 17974005